One subsystem of NP_bin_35_pep (JianfengLiu1/Biohydrogen_GEMs_iMeta), a genome-scale metabolic model of an organism or community that the file does not name: 3 reactions and 2 genes.
The model file names no subsystems; reactions are grouped by the subsystem or pathway that their identifiers have in BiGG, VMH, KEGG or MetaCyc, so a group may be only a fragment of its pathway.

1. Fatty acid  CoA ligase  hexadecanoate, EC 6.2.1.3
   ATP + CoA + Hexadecanoate (n-C16:0) -> AMP + Palmitoyl-CoA (n-C16:0CoA) + Diphosphate  (cytosol)
   Genes: NP_bin_35_GM000944 or NP_bin_35_GM002196

2. Fatty acid  CoA ligase  hexadecenoate
   ATP + CoA + Hexadecenoate (n-C16:1) -> AMP + Hexadecenoyl-CoA (n-C16:1CoA) + Diphosphate  (cytosol)
   Genes: NP_bin_35_GM000944 or NP_bin_35_GM002196

3. Fatty acid  CoA ligase  octadecenoate
   ATP + CoA + Octadecenoate (n-C18:1) -> AMP + Octadecenoyl-CoA (n-C18:1CoA) + Diphosphate  (cytosol)
   Genes: NP_bin_35_GM000944 or NP_bin_35_GM002196

Genes: NP_bin_35_GM000944, NP_bin_35_GM002196

Subsystem: Fatty acid activation